A KEGG organism pathway
Organism: Solibacillus silvestris StLB046 (Prokaryotes > Bacteria > Bacilli > Solibacillus)
Projected from a reference pathway through KEGG orthologs, so not all of it need apply to this organism.

## Reaction sequence 1
(1) Acetyl-CoA + Oxaloacetate <=> Citrate. Citrate + CoA <=> Acetyl-CoA + H2O + Oxaloacetate (R00351, EC 2.3.3.1, 2.3.3.5). Catalysed by citrate synthase: SSIL_1185.
(2) Citrate => Isocitrate. Citrate <=> cis-Aconitate + H2O (R01325, EC 4.2.1.3). Catalysed by aconitate hydratase: SSIL_2222. Then: Isocitrate <=> cis-Aconitate + H2O (R01900, EC 4.2.1.3). Catalysed by aconitate hydratase: SSIL_2222. Alternatively: Citrate <=> Isocitrate (R01324, EC 4.2.1.3). Catalysed by aconitate hydratase: SSIL_2222.
(3) Isocitrate => 2-Oxoglutarate. Isocitrate + NADP+ <=> Oxalosuccinate + NADPH + H+ (R01899, EC 1.1.1.42). Catalysed by isocitrate dehydrogenase: SSIL_1186. Then: Oxalosuccinate <=> 2-Oxoglutarate + CO2 (R00268, EC 1.1.1.42). Catalysed by isocitrate dehydrogenase: SSIL_1186. Alternatively: Isocitrate + NADP+ <=> 2-Oxoglutarate + CO2 + NADPH + H+ (R00267, EC 1.1.1.42). Catalysed by isocitrate dehydrogenase: SSIL_1186.
(4) 2-Oxoglutarate + Enzyme N6-(lipoyl)lysine => [Dihydrolipoyllysine-residue succinyltransferase] S-succinyldihydrolipoyllysine. 2-Oxoglutarate + Thiamin diphosphate <=> 3-Carboxy-1-hydroxypropyl-ThPP + CO2 (R00621, EC 1.2.4.2). Catalysed by 2-oxoglutarate dehydrogenase E1 component: SSIL_2106. Then: 3-Carboxy-1-hydroxypropyl-ThPP + Enzyme N6-(lipoyl)lysine <=> [Dihydrolipoyllysine-residue succinyltransferase] S-succinyldihydrolipoyllysine + Thiamin diphosphate (R03316, EC 1.2.4.2). Catalysed by 2-oxoglutarate dehydrogenase E1 component: SSIL_2106. Alternatively: 2-Oxoglutarate + Enzyme N6-(lipoyl)lysine <=> [Dihydrolipoyllysine-residue succinyltransferase] S-succinyldihydrolipoyllysine + CO2 (R01700, EC 1.2.4.2). Catalysed by 2-oxoglutarate dehydrogenase E1 component: SSIL_2106.
(5) [Dihydrolipoyllysine-residue succinyltransferase] S-succinyldihydrolipoyllysine => Succinyl-CoA + Enzyme N6-(dihydrolipoyl)lysine. Succinyl-CoA + Enzyme N6-(dihydrolipoyl)lysine <=> CoA + [Dihydrolipoyllysine-residue succinyltransferase] S-succinyldihydrolipoyllysine (R02570, EC 2.3.1.61). Catalysed by 2-oxoglutarate dehydrogenase E2 component (dihydrolipoamide succinyltransferase): SSIL_2107.
(6) Enzyme N6-(dihydrolipoyl)lysine => Enzyme N6-(lipoyl)lysine. Enzyme N6-(dihydrolipoyl)lysine + NAD+ <=> Enzyme N6-(lipoyl)lysine + NADH + H+ (R07618, EC 1.8.1.4). Catalysed by dihydrolipoyl dehydrogenase: SSIL_1714, SSIL_2691, SSIL_3151.
- Alternative to steps 4-5: 2-Oxoglutarate <=> Succinyl-CoA. 2 Reduced ferredoxin + Succinyl-CoA + CO2 + 2 H+ <=> 2 Oxidized ferredoxin + 2-Oxoglutarate + CoA (R01197, EC 1.2.7.11, 1.2.7.3). Catalysed by 2-oxoglutarate/2-oxoacid ferredoxin oxidoreductase subunit alpha: korA (SSIL_2911); 2-oxoglutarate/2-oxoacid ferredoxin oxidoreductase subunit beta: korB (SSIL_2910).
(7) Succinyl-CoA <=> Succinate. ATP + Succinate + CoA <=> ADP + Orthophosphate + Succinyl-CoA (R00405, EC 6.2.1.5). Catalysed by succinyl-CoA synthetase alpha subunit: SSIL_3009; succinyl-CoA synthetase beta subunit: sucC (SSIL_3010). Alternatively: Succinyl-CoA + Acetate <=> Acetyl-CoA + Succinate (R10343, EC 2.8.3.18). Catalysed by succinyl-CoA:acetate CoA-transferase: SSIL_0398, SSIL_2196.
(8) Succinate <=> Fumarate. Quinone + Succinate <=> Hydroquinone + Fumarate (R02164, EC 1.3.5.1). Catalysed by succinate dehydrogenase flavoprotein subunit: sdhA (SSIL_1261); succinate dehydrogenase iron-sulfur subunit: sdhB (SSIL_1262); succinate dehydrogenase cytochrome b subunit: SSIL_1260.
(9) Fumarate <=> (S)-Malate. (S)-Malate <=> Fumarate + H2O (R01082, EC 4.2.1.2). Catalysed by fumarate hydratase, class I: SSIL_0632; fumarate hydratase, class II: SSIL_3647.
(10) (S)-Malate => Oxaloacetate. (S)-Malate + NAD+ <=> Oxaloacetate + NADH + H+ (R00342, EC 1.1.1.37). Catalysed by malate dehydrogenase: SSIL_1187. Alternatively: (S)-Malate + Quinone <=> Oxaloacetate + Hydroquinone (R00361, EC 1.1.5.4). Catalysed by malate dehydrogenase (quinone): SSIL_0165.

## Reaction sequence 2
(1) D-Fructose 6-phosphate + D-Glyceraldehyde 3-phosphate <=> D-Erythrose 4-phosphate + D-Xylulose 5-phosphate (R01067, EC 2.2.1.1). Catalysed by transketolase: SSIL_1560.
(2) D-Erythrose 4-phosphate + D-Fructose 6-phosphate <=> Sedoheptulose 7-phosphate + D-Glyceraldehyde 3-phosphate. Sedoheptulose 7-phosphate + D-Glyceraldehyde 3-phosphate <=> D-Erythrose 4-phosphate + D-Fructose 6-phosphate (R08575, EC 2.2.1.2). Catalysed by transaldolase: SSIL_3396.
(3) Sedoheptulose 7-phosphate + D-Glyceraldehyde 3-phosphate <=> D-Ribose 5-phosphate + D-Xylulose 5-phosphate (R01641, EC 2.2.1.1). Catalysed by transketolase: SSIL_1560.
(4) D-Xylulose 5-phosphate <=> D-Ribulose 5-phosphate. D-Ribulose 5-phosphate <=> D-Xylulose 5-phosphate (R01529, EC 5.1.3.1). Catalysed by ribulose-phosphate 3-epimerase: SSIL_3047.
(5) D-Ribulose 5-phosphate <=> D-Ribose 5-phosphate. D-Ribose 5-phosphate <=> D-Ribulose 5-phosphate (R01056, EC 5.3.1.6). Catalysed by ribose 5-phosphate isomerase B: SSIL_3383.

## Reaction sequence 3
(1) Acetyl-CoA + Oxaloacetate <=> Citrate. Reaction R00351 (SSIL_1185), as in step 1 of reaction sequence 1.
(2) Citrate => cis-Aconitate. Reaction R01325 (SSIL_2222), as in step 2 of reaction sequence 1.
(3) cis-Aconitate => Isocitrate. Reaction R01900 (SSIL_2222), as in step 2 of reaction sequence 1.
(4) Isocitrate => Glyoxylate. Isocitrate <=> Succinate + Glyoxylate (R00479, EC 4.1.3.1). Catalysed by isocitrate/methylisocitrate lyase: SSIL_3809.
(5) Acetyl-CoA + Glyoxylate <=> (S)-Malate. (S)-Malate + CoA <=> Acetyl-CoA + H2O + Glyoxylate (R00472, EC 2.3.3.9). Catalysed by malate synthase: SSIL_0211.
(6) (S)-Malate <=> Oxaloacetate. Reaction R00342 (SSIL_1187), as in step 10 of reaction sequence 1.

## Reaction sequence 4
(1) Glycine + Lipoylprotein <=> [Protein]-S8-aminomethyldihydrolipoyllysine + CO2 (R03425, EC 1.4.4.2). Catalysed by glycine cleavage system P protein (glycine dehydrogenase) subunit 1: SSIL_1637; glycine cleavage system P protein (glycine dehydrogenase) subunit 2: SSIL_1638.
(2) [Protein]-S8-aminomethyldihydrolipoyllysine + Tetrahydrofolate <=> Dihydrolipoylprotein + 5,10-Methylenetetrahydrofolate + Ammonia (R04125, EC 2.1.2.10). Catalysed by glycine cleavage system T protein (aminomethyltransferase): SSIL_1636.
(3) Dihydrolipoylprotein => Lipoylprotein. Dihydrolipoylprotein + NAD+ <=> Lipoylprotein + NADH + H+ (R03815, EC 1.8.1.4). Catalysed by dihydrolipoyl dehydrogenase: SSIL_1714, SSIL_2691, SSIL_3151.
(4) From the substrate of step 2: Glycine + Tetrahydrofolate => Ammonia + 5,10-Methylenetetrahydrofolate. Glycine + Tetrahydrofolate + NAD+ <=> 5,10-Methylenetetrahydrofolate + Ammonia + CO2 + NADH + H+ (R01221, EC 1.4.1.27). Catalysed by glycine cleavage system P protein (glycine dehydrogenase) subunit 1: SSIL_1637; glycine cleavage system P protein (glycine dehydrogenase) subunit 2: SSIL_1638; dihydrolipoyl dehydrogenase: SSIL_1714, SSIL_2691, SSIL_3151; glycine cleavage system T protein (aminomethyltransferase): SSIL_1636; glycine cleavage system H protein: SSIL_1037.

## Reaction sequence 5
(1) 3-Phospho-D-glycerate => 3-Phosphonooxypyruvate. 3-Phospho-D-glycerate + NAD+ <=> 3-Phosphonooxypyruvate + NADH + H+ (R01513, EC 1.1.1.95). Catalysed by D-3-phosphoglycerate dehydrogenase / 2-oxoglutarate reductase: SSIL_0691.
(2) 3-Phosphonooxypyruvate => O-Phospho-L-serine. O-Phospho-L-serine + 2-Oxoglutarate <=> 3-Phosphonooxypyruvate + L-Glutamate (R04173, EC 2.6.1.52). Catalysed by phosphoserine aminotransferase: SSIL_0698.
(3) O-Phospho-L-serine => L-Serine. O-Phospho-L-serine + H2O <=> L-Serine + Orthophosphate (R00582, EC 3.1.3.3). Catalysed by phosphoserine phosphatase: SSIL_0688.

## Reaction sequence 6
(1) L-Serine => O-Acetyl-L-serine. L-Serine + Acetyl-CoA <=> O-Acetyl-L-serine + CoA (R00586, EC 2.3.1.30). Catalysed by serine O-acetyltransferase: SSIL_2559.
(2) O-Acetyl-L-serine + Hydrogen sulfide => L-Cysteine. O-Acetyl-L-serine + Hydrogen sulfide <=> L-Cysteine + Acetate (R00897, EC 2.5.1.47). Catalysed by cysteine synthase: SSIL_0010.

## Reaction sequence 7 (genes listed for only part of it)
(1) CO2 + D-Ribulose 1,5-bisphosphate => 3-Phospho-D-glycerate. Reaction R00024. No gene is listed for this step.
(2) 3-Phospho-D-glycerate <=> 3-Phospho-D-glyceroyl phosphate. ATP + 3-Phospho-D-glycerate <=> ADP + 3-Phospho-D-glyceroyl phosphate (R01512, EC 2.7.2.3). Catalysed by phosphoglycerate kinase: pgk (SSIL_0774).
(3) 3-Phospho-D-glyceroyl phosphate <=> D-Glyceraldehyde 3-phosphate. D-Glyceraldehyde 3-phosphate + Orthophosphate + NAD+ <=> 3-Phospho-D-glyceroyl phosphate + NADH + H+ (R01061, EC 1.2.1.12, 1.2.1.59). Catalysed by glyceraldehyde 3-phosphate dehydrogenase (phosphorylating): SSIL_0773; glyceraldehyde-3-phosphate dehydrogenase (NAD(P)+) (phosphorylating): SSIL_1201. Alternatively: D-Glyceraldehyde 3-phosphate + Orthophosphate + NADP+ <=> 3-Phospho-D-glyceroyl phosphate + NADPH + H+ (R01063, EC 1.2.1.59). Catalysed by glyceraldehyde-3-phosphate dehydrogenase (NAD(P)+) (phosphorylating): SSIL_1201.
(4) D-Glyceraldehyde 3-phosphate <=> Glycerone phosphate (R01015, EC 5.3.1.1). Catalysed by triosephosphate isomerase (TIM): SSIL_0775.
(5) D-Glyceraldehyde 3-phosphate + Glycerone phosphate <=> D-Fructose 1,6-bisphosphate. D-Fructose 1,6-bisphosphate <=> Glycerone phosphate + D-Glyceraldehyde 3-phosphate (R01068, EC 4.1.2.13). Catalysed by fructose-bisphosphate aldolase, class II: SSIL_3397.
(6) D-Fructose 1,6-bisphosphate => D-Fructose 6-phosphate. D-Fructose 1,6-bisphosphate + H2O <=> D-Fructose 6-phosphate + Orthophosphate (R00762, EC 3.1.3.11). Catalysed by fructose-1,6-bisphosphatase II: glpX (SSIL_3394).
(7) D-Fructose 6-phosphate + D-Glyceraldehyde 3-phosphate <=> D-Erythrose 4-phosphate + D-Xylulose 5-phosphate. Reaction R01067 (SSIL_1560), as in step 1 of reaction sequence 2.
(8) D-Erythrose 4-phosphate + Glycerone phosphate => Sedoheptulose 1,7-bisphosphate. Sedoheptulose 1,7-bisphosphate <=> Glycerone phosphate + D-Erythrose 4-phosphate (R01829, EC 4.1.2.13). Catalysed by fructose-bisphosphate aldolase, class II: SSIL_3397.
(9) From the product of step 7: D-Erythrose 4-phosphate + D-Fructose 6-phosphate <=> Sedoheptulose 7-phosphate + D-Glyceraldehyde 3-phosphate. Reaction R08575 (SSIL_3396), as in step 2 of reaction sequence 2.
(10) From the product of step 8: Sedoheptulose 1,7-bisphosphate => Sedoheptulose 7-phosphate. Reaction R01845. No gene is listed for this step.
(11) Sedoheptulose 7-phosphate + D-Glyceraldehyde 3-phosphate <=> D-Ribose 5-phosphate + D-Xylulose 5-phosphate. Reaction R01641 (SSIL_1560), as in step 3 of reaction sequence 2.
(12) D-Ribose 5-phosphate <=> D-Ribulose 5-phosphate. Reaction R01056 (SSIL_3383), as in step 5 of reaction sequence 2.
(13) From the product of step 11: D-Xylulose 5-phosphate <=> D-Ribulose 5-phosphate. Reaction R01529 (SSIL_3047), as in step 4 of reaction sequence 2.
(14) D-Ribulose 5-phosphate => D-Ribulose 1,5-bisphosphate. Reaction R01523. No gene is listed for this step.

## Reaction sequence 8 (genes listed for only part of it)
(1) alpha-D-Glucose => alpha-D-Glucose 6-phosphate. ATP + alpha-D-Glucose <=> ADP + alpha-D-Glucose 6-phosphate (R01786, EC 2.7.1.2). Catalysed by glucokinase: SSIL_0517.
(2) alpha-D-Glucose 6-phosphate <=> D-Fructose 6-phosphate. Reaction R13199. No gene is listed for this step.
(3) D-Fructose 6-phosphate => D-Fructose 1,6-bisphosphate. ATP + D-Fructose 6-phosphate <=> ADP + D-Fructose 1,6-bisphosphate (R00756, EC 2.7.1.11). Catalysed by 6-phosphofructokinase 1: SSIL_1181.
(4) D-Fructose 1,6-bisphosphate <=> Glycerone phosphate + D-Glyceraldehyde 3-phosphate. Reaction R01068 (SSIL_3397), as in step 5 of reaction sequence 7.
(5) Glycerone phosphate <=> D-Glyceraldehyde 3-phosphate. Reaction R01015 (SSIL_0775), as in step 4 of reaction sequence 7.
(6) D-Glyceraldehyde 3-phosphate <=> 3-Phospho-D-glyceroyl phosphate. Reaction R01061 (SSIL_0773, SSIL_1201), as in step 3 of reaction sequence 7. Alternatively: Reaction R01063 (SSIL_1201), as in step 3 of reaction sequence 7.
(7) 3-Phospho-D-glyceroyl phosphate <=> 3-Phospho-D-glycerate. Reaction R01512 (pgk), as in step 2 of reaction sequence 7.
(8) 3-Phospho-D-glycerate <=> 2-Phospho-D-glycerate. 2-Phospho-D-glycerate <=> 3-Phospho-D-glycerate (R01518, EC 5.4.2.11, 5.4.2.12). Catalysed by 2,3-bisphosphoglycerate-dependent phosphoglycerate mutase: SSIL_2457; 2,3-bisphosphoglycerate-independent phosphoglycerate mutase: SSIL_0776.
(9) 2-Phospho-D-glycerate <=> Phosphoenolpyruvate. 2-Phospho-D-glycerate <=> Phosphoenolpyruvate + H2O (R00658, EC 4.2.1.11). Catalysed by enolase 1/2/3: SSIL_0777.
(10) Phosphoenolpyruvate => Pyruvate. Reaction R00200. No gene is listed for this step.

## Reaction sequence 9 (genes listed for only part of it)
(1) Acetyl-CoA <=> Pyruvate. 2 Reduced ferredoxin + Acetyl-CoA + CO2 + 2 H+ <=> 2 Oxidized ferredoxin + Pyruvate + CoA (R01196, EC 1.2.7.11). Catalysed by 2-oxoglutarate/2-oxoacid ferredoxin oxidoreductase subunit alpha: korA; 2-oxoglutarate/2-oxoacid ferredoxin oxidoreductase subunit beta: korB.
(2) Pyruvate => Phosphoenolpyruvate. Reaction R00199 or R00206. No gene is listed for this step.
(3) Phosphoenolpyruvate => Oxaloacetate. Reaction R00345. No gene is listed for this step.
- Alternative to steps 2-3: Pyruvate => Oxaloacetate. ATP + Pyruvate + HCO3- <=> ADP + Orthophosphate + Oxaloacetate (R00344, EC 6.4.1.1). Catalysed by pyruvate carboxylase: SSIL_3134.
(4) Oxaloacetate <=> (S)-Malate. Reaction R00342 (SSIL_1187), as in step 10 of reaction sequence 1.
(5) (S)-Malate <=> Fumarate. Reaction R01082 (SSIL_0632, SSIL_3647), as in step 9 of reaction sequence 1.
(6) Fumarate <=> Succinate. Reaction R02164 (sdhA, sdhB, SSIL_1260), as in step 8 of reaction sequence 1.
(7) Succinate <=> Succinyl-CoA. Reaction R00405 (SSIL_3009, sucC), as in step 7 of reaction sequence 1.
(8) Succinyl-CoA <=> 2-Oxoglutarate. Reaction R01197 (korA, korB), as in the alternative to steps 4-5 of reaction sequence 1.
(9) 2-Oxoglutarate <=> Isocitrate. Reaction R00267 (SSIL_1186), as in step 3 of reaction sequence 1.
(10) Isocitrate => cis-Aconitate. Reaction R01900 (SSIL_2222), as in step 2 of reaction sequence 1.
(11) cis-Aconitate => Citrate. Reaction R01325 (SSIL_2222), as in step 2 of reaction sequence 1.
(12) Citrate => (3S)-Citryl-CoA. Reaction R01322. No gene is listed for this step.
(13) (3S)-Citryl-CoA => Oxaloacetate + Acetyl-CoA. Reaction R00354. No gene is listed for this step.

## Reaction sequence 10 (genes listed for only part of it)
(1) D-Gluconic acid => 2-Dehydro-3-deoxy-D-gluconate. Reaction R01538. No gene is listed for this step.
(2) 2-Dehydro-3-deoxy-D-gluconate => 2-Dehydro-3-deoxy-6-phospho-D-gluconate. ATP + 2-Dehydro-3-deoxy-D-gluconate <=> ADP + 2-Dehydro-3-deoxy-6-phospho-D-gluconate (R01541, EC 2.7.1.45). Catalysed by 2-dehydro-3-deoxygluconokinase: SSIL_0575, SSIL_2360.
(3) 2-Dehydro-3-deoxy-6-phospho-D-gluconate <=> D-Glyceraldehyde 3-phosphate + Pyruvate (R05605, EC 4.1.2.14). Catalysed by 2-dehydro-3-deoxyphosphogluconate aldolase / (4S)-4-hydroxy-2-oxoglutarate aldolase: SSIL_0576, kdgA (SSIL_2359).
(4) D-Glyceraldehyde 3-phosphate <=> 3-Phospho-D-glyceroyl phosphate. Reaction R01061 (SSIL_0773, SSIL_1201), as in step 3 of reaction sequence 7. Alternatively: Reaction R01063 (SSIL_1201), as in step 3 of reaction sequence 7.
(5) 3-Phospho-D-glyceroyl phosphate <=> 3-Phospho-D-glycerate. Reaction R01512 (pgk), as in step 2 of reaction sequence 7.

## Reaction sequence 11
(1) Propanoyl-CoA => (S)-Methylmalonyl-CoA. ATP + Propanoyl-CoA + HCO3- <=> ADP + Orthophosphate + (S)-Methylmalonyl-CoA (R01859, EC 6.4.1.3). Catalysed by propionyl-CoA carboxylase beta subunit: SSIL_1723.
(2) (S)-Methylmalonyl-CoA => (R)-Methylmalonyl-CoA. (R)-Methylmalonyl-CoA <=> (S)-Methylmalonyl-CoA (R02765, EC 5.1.99.1). Catalysed by methylmalonyl-CoA/ethylmalonyl-CoA epimerase: SSIL_1722.
(3) (R)-Methylmalonyl-CoA <=> Succinyl-CoA (R00833, EC 5.4.99.2). Catalysed by methylmalonyl-CoA mutase: SSIL_1718.

## Further reactions
- Acetyl-CoA => Malonyl-CoA. ATP + Acetyl-CoA + HCO3- <=> ADP + Orthophosphate + Malonyl-CoA (R00742, EC 6.4.1.2). Catalysed by acetyl-CoA carboxylase, biotin carboxylase subunit: SSIL_1684; acetyl-CoA carboxylase carboxyl transferase subunit alpha: SSIL_1180; acetyl-CoA carboxylase carboxyl transferase subunit beta: SSIL_1179; acetyl-CoA carboxylase biotin carboxyl carrier protein: SSIL_1683, SSIL_3110.
- Crotonoyl-CoA <=> (S)-3-Hydroxybutanoyl-CoA. (S)-3-Hydroxybutanoyl-CoA <=> Crotonoyl-CoA + H2O (R03026, EC 4.2.1.150). Catalysed by short-chain-enoyl-CoA hydratase: SSIL_0089, SSIL_0726, SSIL_2619.
- (S)-3-Hydroxybutanoyl-CoA <=> Acetoacetyl-CoA. (S)-3-Hydroxybutanoyl-CoA + NAD+ <=> Acetoacetyl-CoA + NADH + H+ (R01975, EC 1.1.1.35). Catalysed by 3-hydroxyacyl-CoA dehydrogenase: SSIL_1032.
- Acetoacetyl-CoA <=> Acetyl-CoA. 2 Acetyl-CoA <=> CoA + Acetoacetyl-CoA (R00238, EC 2.3.1.9). Catalysed by acetyl-CoA C-acetyltransferase: SSIL_1843, SSIL_2631, SSIL_2798, SSIL_3407.
- (2S)-Ethylmalonyl-CoA <=> (2R)-Ethylmalonyl-CoA (R09979, EC 5.1.99.1). Catalysed by methylmalonyl-CoA/ethylmalonyl-CoA epimerase: SSIL_1722.
- Hydrogen peroxide => Oxygen. 2 Hydrogen peroxide <=> Oxygen + 2 H2O (R00009, EC 1.11.1.6). Catalysed by catalase: katE (SSIL_0912), SSIL_2312, SSIL_2543, SSIL_3705.
- Glycine => L-Serine. 5,10-Methylenetetrahydrofolate + Glycine + H2O <=> Tetrahydrofolate + L-Serine (R00945, EC 2.1.2.1). Catalysed by glycine hydroxymethyltransferase: SSIL_3381.
- (S)-Malate <=> Pyruvate. (S)-Malate + NAD+ <=> Pyruvate + CO2 + NADH + H+ (R00214, EC 1.1.1.38). Catalysed by malate dehydrogenase (oxaloacetate-decarboxylating): SSIL_2650.
- Acetate => Acetyl-CoA. ATP + Acetate + CoA <=> AMP + Diphosphate + Acetyl-CoA (R00235, EC 6.2.1.1). Catalysed by acetyl-CoA synthetase: SSIL_1146, SSIL_1164.
- Formate + Tetrahydrofolate => 10-Formyltetrahydrofolate. Tetrahydrofolate + Formate + ATP <=> ADP + Orthophosphate + 10-Formyltetrahydrofolate (R00943, EC 6.3.4.3). Catalysed by formate--tetrahydrofolate ligase: fhs (SSIL_2601).
- 10-Formyltetrahydrofolate => 5,10-Methenyltetrahydrofolate. 5,10-Methenyltetrahydrofolate + H2O <=> 10-Formyltetrahydrofolate + H+ (R01655, EC 3.5.4.9). Catalysed by methylenetetrahydrofolate dehydrogenase (NADP+) / methenyltetrahydrofolate cyclohydrolase: folD (SSIL_1698).
- 5,10-Methenyltetrahydrofolate => 5,10-Methylenetetrahydrofolate. 5,10-Methylenetetrahydrofolate + NADP+ <=> 5,10-Methenyltetrahydrofolate + NADPH (R01220, EC 1.5.1.5). Catalysed by methylenetetrahydrofolate dehydrogenase (NADP+) / methenyltetrahydrofolate cyclohydrolase: folD.
- Propanoyl-CoA => Propenoyl-CoA. Electron-transferring flavoprotein + Propanoyl-CoA <=> Reduced electron-transferring flavoprotein + Propenoyl-CoA (R04432, EC 1.3.8.1). Catalysed by butyryl-CoA dehydrogenase: SSIL_3404.
- 3-Oxopropanoate => Acetyl-CoA. 3-Oxopropanoate + CoA + NAD+ <=> Acetyl-CoA + CO2 + NADH + H+ (R00705, EC 1.2.1.18, 1.2.1.27). Catalysed by malonate-semialdehyde dehydrogenase (acetylating) / methylmalonate-semialdehyde dehydrogenase: mmsA (SSIL_0758).
- 3-Oxopropanoate => Acetyl-CoA. 3-Oxopropanoate + CoA + NADP+ <=> Acetyl-CoA + CO2 + NADPH + H+ (R00706, EC 1.2.1.18). Catalysed by malonate-semialdehyde dehydrogenase (acetylating) / methylmalonate-semialdehyde dehydrogenase: mmsA.
- Oxaloacetate => Phosphoenolpyruvate. ATP + Oxaloacetate <=> ADP + Phosphoenolpyruvate + CO2 (R00341, EC 4.1.1.49). Catalysed by phosphoenolpyruvate carboxykinase (ATP): SSIL_1106.
- D-Ribose 5-phosphate <=> 5-Phospho-alpha-D-ribose 1-diphosphate. ATP + D-Ribose 5-phosphate <=> AMP + 5-Phospho-alpha-D-ribose 1-diphosphate (R01049, EC 2.7.6.1). Catalysed by ribose-phosphate pyrophosphokinase: SSIL_0032.
- (Z)-But-2-ene-1,2,3-tricarboxylate <=> (2S,3R)-3-Hydroxybutane-1,2,3-tricarboxylate. (2S,3R)-3-Hydroxybutane-1,2,3-tricarboxylate <=> (Z)-But-2-ene-1,2,3-tricarboxylate + H2O (R04425, EC 4.2.1.99). Catalysed by aconitate hydratase A / 2-methylisocitrate dehydratase: SSIL_2222.
- Pyruvate => Acetyl-CoA. Pyruvate + CoA + NAD+ <=> Acetyl-CoA + CO2 + NADH + H+ (R00209, EC 1.2.1.104). Catalysed by pyruvate dehydrogenase E1 component subunit alpha: SSIL_3154; pyruvate dehydrogenase E1 component subunit beta: SSIL_3153; dihydrolipoyl dehydrogenase: SSIL_1714, SSIL_2691, SSIL_3151; pyruvate dehydrogenase E2 component (dihydrolipoyllysine-residue acetyltransferase): SSIL_3152.
- Butanoyl-CoA => Crotonoyl-CoA. Butanoyl-CoA + FAD <=> FADH2 + Crotonoyl-CoA (R01175, EC 1.3.8.1). Catalysed by butyryl-CoA dehydrogenase: SSIL_3404.
- (S)-3-Hydroxybutanoyl-CoA <=> Acetoacetyl-CoA. (S)-3-Hydroxybutanoyl-CoA + NADP+ <=> Acetoacetyl-CoA + NADPH + H+ (R01976, EC 1.1.1.157). Catalysed by 3-hydroxybutyryl-CoA dehydrogenase: SSIL_2032, SSIL_3406.
- 2-Oxoglutarate => Succinyl-CoA. 2-Oxoglutarate + CoA + NAD+ <=> Succinyl-CoA + CO2 + NADH + H+ (R08549, EC 1.2.1.105). Catalysed by 2-oxoglutarate dehydrogenase E1 component: SSIL_2106; dihydrolipoyl dehydrogenase: SSIL_1714, SSIL_2691, SSIL_3151; 2-oxoglutarate dehydrogenase E2 component (dihydrolipoamide succinyltransferase): SSIL_2107.
- L-Serine => Ammonia + Pyruvate. L-Serine <=> Pyruvate + Ammonia (R00220, EC 4.3.1.17, 4.3.1.19). Catalysed by L-serine dehydratase: SSIL_3040, SSIL_3041; threonine dehydratase: SSIL_2342, SSIL_3444.
- Formaldehyde => Formate. S-Formylglutathione + H2O <=> Formate + Glutathione (R00527, EC 3.1.2.12). Catalysed by S-formylglutathione hydrolase: SSIL_2809.
- Formaldehyde => Formate. Glutathione + Formaldehyde <=> S-(Hydroxymethyl)glutathione (R06982, EC 4.4.1.22). Catalysed by S-(hydroxymethyl)glutathione synthase: SSIL_2807.
- Formaldehyde => Formate. S-(Hydroxymethyl)glutathione + NAD+ <=> S-Formylglutathione + NADH + H+ (R06983, EC 1.1.1.284). Catalysed by S-(hydroxymethyl)glutathione dehydrogenase / alcohol dehydrogenase: SSIL_0160, SSIL_2269, SSIL_2808.
- Formamide => Formate + Ammonia. Formamide + H2O <=> Formate + Ammonia (R00524, EC 3.5.1.49). Catalysed by formamidase: SSIL_3764.
- D-Glucono-1,5-lactone => D-Gluconic acid. D-Glucono-1,5-lactone + H2O <=> D-Gluconic acid (R01519, EC 3.1.1.17). Catalysed by gluconolactonase: SSIL_3486.

The pathway described above: Carbon metabolism - Solibacillus silvestris StLB046
KEGG pathway siv01200
Class: Pathway map

Carbon metabolism is the most basic aspect of life. This map presents an overall view of central carbon metabolism, where the number of carbons is shown for each compound denoted by a circle, excluding a cofactor (CoA, CoM, THF, or THMPT) that is replaced by an asterisk. The map contains carbon utilization pathways of glycolysis (map00010), pentose phosphate pathway (map00030), and citrate cycle (map00020), and six known carbon fixation pathways (map00710 and map00720) as well as some pathways of methane metabolism (map00680). The six carbon fixation pathways are: (1) reductive pentose phosphate cycle (Calvin cycle) in plants and cyanobacteria that perform oxygenic photosynthesis, (2) reductive citrate cycle in photosynthetic green sulfur bacteria and some chemolithoautotrophs, (3) 3-hydroxypropionate bi-cycle in photosynthetic green nonsulfur bacteria, two variants of 4-hydroxybutyrate pathways in Crenarchaeota called (4) hydroxypropionate-hydroxybutyrate cycle and (5) dicarboxylate-hydroxybutyrate cycle, and (6) reductive acetyl-CoA pathway in methanogenic bacteria.

## Modules complete in this genome
- Serine biosynthesis, glycerate-3P => serine (M00020)
- Cysteine biosynthesis, serine => cysteine (M00021)
- Citrate cycle, first carbon oxidation, oxaloacetate => 2-oxoglutarate (M00010)
- Citrate cycle, second carbon oxidation, 2-oxoglutarate => oxaloacetate (M00011)
- Glyoxylate cycle (M00012)
- PRPP biosynthesis, ribose-5P => PRPP (M00005)
- Pentose phosphate pathway, non-oxidative phase, fructose-6P => ribose-5P (M00007)
- Citrate cycle (TCA cycle, Krebs cycle) (M00009)
- Glycine cleavage system (M00621)
- Pyruvate oxidation, pyruvate => acetyl-CoA (M00307)
